Cardiolipin Biosynthesis CL(16:1(9Z)/18:1(9Z)/20:2(11Z,14Z)/22:6(4Z,7Z,10Z,13Z,16Z,19Z)) (SMP0210111)

Organism: Homo sapiens
Category: Metabolite Pathway / Metabolic

Description
Cardiolipin (CL) is an important component of the inner mitochondrial membrane where it constitutes about 20% of the total lipid composition. It is essential for the optimal function of numerous enzymes that are involved in mitochondrial energy metabolism (Wikipedia). Cardiolipin biosynthesis occurs mainly in the mitochondria, but there also exists an alternative synthesis route for CDP-diacylglycerol that takes place in the endoplasmic reticulum. This second route may supplement this pathway. All membrane-localized enzymes are coloured dark green in the image. First, dihydroxyacetone phosphate (or glycerone phosphate) from glycolysis is used by the cytosolic enzyme glycerol-3-phosphate dehydrogenase [NAD(+)] to synthesize sn-glycerol 3-phosphate. Second, the mitochondrial outer membrane enzyme glycerol-3-phosphate acyltransferase esterifies an acyl-group to the sn-1 position of sn-glycerol 3-phosphate to form 1-acyl-sn-glycerol 3-phosphate (lysophosphatidic acid or LPA). Third, the enzyme 1-acyl-sn-glycerol-3-phosphate acyltransferase converts LPA into phosphatidic acid (PA or 1,2-diacyl-sn-glycerol 3-phosphate) by esterifying an acyl-group to the sn-2 position of the glycerol backbone. PA is then transferred to the inner mitochondrial membrane to continue cardiolipin synthesis. Fourth, magnesium-dependent phosphatidate cytidylyltransferase catalyzes the conversion of PA into CDP-diacylglycerol. Fifth, CDP-diacylglycerol--glycerol-3-phosphate 3-phosphatidyltransferase synthesizes phosphatidylglycerophosphate (PGP). Sixth, phosphatidylglycerophosphatase and protein-tyrosine phosphatase dephosphorylates PGP to form phosphatidylglycerol (PG). Last, cardiolipin synthase catalyzes the synthesis of cardiolipin by transferring a phosphatidyl group from a second CDP-diacylglycerol to PG. It requires a divalent metal cation cofactor.

References
PMID 16678169, PMID 21173190, PMID 22409430, PMID 18238778, PMID 24549054, PMID 7772607, PMID 14702039, PMID 17974005